One subsystem of filtered-Reactions.tbl (DriesClose/Validation-PaRMMoSaHN), a genome-scale metabolic model of an organism or community that the file does not name: 6 reactions and 6 genes.

1. D-glucuronate aldose-ketose-isomerase, EC 5.3.1.12
   Glucuronate <-> D-Fructuronate  (cytosol)
   Genes: HFBJIN_09465 or HFBJIN_20745 or HFBJIN_23640

2. D-glucuronate aldose-ketose-isomerase, EC 5.3.1.12
   beta-D-Glucuronic acid <-> D-Fructuronate  (cytosol)
   Genes: HFBJIN_09465 or HFBJIN_20745 or HFBJIN_23640

3. D-altronate hydro-lyase (2-dehydro-3-deoxy-D-gluconate-forming), EC 4.2.1.7
   D-Altronate -> H2O + 2-keto-3-deoxygluconate  (cytosol)
   Genes: HFBJIN_09500

4. D-Galacturonate aldose-ketose-isomerase, EC 5.3.1.12
   D-Galacturonate <-> D-Tagaturonate  (cytosol)
   Genes: HFBJIN_09465 or HFBJIN_20745 or HFBJIN_23640

5. D-Altronate:NAD+ 3-oxidoreductase, EC 1.1.1.58
   NAD + D-Altronate <-> H+ + NADH + D-Tagaturonate  (cytosol)
   Genes: HFBJIN_09470 or HFBJIN_09495

6. D-Galacturonate aldose-ketose-isomerase, EC 5.3.1.12
   galacturonate <-> D-Tagaturonate  (cytosol)
   Genes: HFBJIN_09465 or HFBJIN_20745 or HFBJIN_23640

Subsystem: D-galacturonate degradation I